1249650.3 (emmamglass/PATHGENN): Drug metabolism - cytochrome P450
Organism: Ehrlichia chaffeensis str. West Paces
4 reactions and 2 genes.
The model file names no subsystems; reactions are grouped by the subsystem or pathway that their identifiers have in BiGG, VMH, KEGG or MetaCyc, so a group may be only a fragment of its pathway.
Gene identifiers with a prefix, such as ech:ECH_0847, appear to be sequence matches in KEGG and can belong to other species.

reaction | equation | compartment | EC | gene rule | PMID
rxn11808_c: 4-Glutathionyl Cyclophosphamide Hydrolase | Aldophosphamide + GSH ⇌ 4-Glutathionyl cyclophosphamide + H2O | cytosol | 2.5.1.18 | ech:ECH_0847 | -
rxn11834_c: 2-phenyl-1,3-propanediol monocarbamate:NAD+ oxidoreductase | 2-Phenyl-1,3-propanediol monocarbamate + NAD ⇌ 3-Carbamoyl-2-phenylpropionaldehyde + NADH + H+ | cytosol | 1.1.1.1 | myt:MYE_00095 | -
rxn11838_c: 4-hydroxy-5-phenyltetrahydro-1,3-oxazin-2-one:NAD+ oxidoreductase | 4-Hydroxy-5-phenyltetrahydro-1,3-oxazin-2-one + NAD → 5-Phenyl-1,3-oxazinane-2,4-dione + NADH + H+ | cytosol | 1.1.1.1 | myt:MYE_00095 | -
rxn11809_c: alcophosphamide:NAD+ oxidoreductase | NADH + H+ + Aldophosphamide ⇌ Alcophosphamide + NAD | cytosol | 1.1.1.1 | myt:MYE_00095 | -

Genes: ech:ECH_0847, myt:MYE_00095